176279.9 (emmamglass/PATHGENN): Drug metabolism - other enzymes
Organism: Staphylococcus epidermidis RP62A
10 reactions and 11 genes.
The model file names no subsystems; reactions are grouped by the subsystem or pathway that their identifiers have in BiGG, VMH, KEGG or MetaCyc, so a group may be only a fragment of its pathway.
Identifiers like ser:SERP1726 are KEGG genes, often of other species, which seem to stand in for this genome's matching genes.

reaction | equation | compartment | EC | gene rule | PMID
ATP:5-fluorodeoxyuridine 5'-phosphotransferase | Floxuridine + ATP ⇌ 5-Fluorodeoxyuridine monophosphate + ADP + H+ | cytosol | 2.7.1.21 | ser:SERP1726 | -
ATP:5-fluorouridine 5'-phosphotransferase | 5-Fluorouridine + ATP ⇌ 5-Fluorouridine monophosphate + ADP + H+ | cytosol | 2.7.1.48 | ser:SERP1175 or brr:C1N80_08300 | -
6-Methylthiopurine 5'-Monophosphate Ribonucleotide:Diphosphate Phospho-D-Ribosyltransferase | 6-Methylmercaptopurine + PRPP ⇌ 6-Methylthioinosine-5'-monophosphate + PPi + H+ | cytosol | 2.4.2.8 | ser:SERP0149 | -
6-Thioinosine 5'-Monophosphate:Diphosphate Phospho-D-Ribosyltransferase | Mercaptopurine + PRPP ⇌ 6-Thioinosine 5'-monophosphate + PPi + H+ | cytosol | 2.4.2.8 | ser:SERP0149 | -
6-thioinosine 5'-monophosphate:NAD+ oxidoreductase | 6-Thioinosine 5'-monophosphate + H2O + NAD ⇌ 6-Thioxanthine 5'-monophosphate + NADH + H+ | cytosol | 1.1.1.205 | pdg:BCM40_00055 or ser:SERP0069 or mig:Metig_1011 | -
6-Thioxanthine 5'-Monophosphate:L-Glutamine Amido-Ligase (Amp-Forming) | H2O + ATP + L-Glutamine + 6-Thioxanthine 5'-monophosphate ⇌ 6-Thioguanosine monophosphate + PPi + AMP + L-Glutamate + 3 H+ | cytosol | 6.3.5.2 | ser:SERP0070 or lsz:JCM16776_0247 | -
6-Thioguanosine Monophosphate:Diphosphate Phospho-D-Ribosyltransferase | Thioguanine + PRPP ⇌ 6-Thioguanosine monophosphate + PPi + H+ | cytosol | 2.4.2.8 | ser:SERP0149 | -
5'-deoxy-5-fluorocytidine aminohydrolase | 5'-Deoxy-5-fluorocytidine + H2O + H+ ⇌ Doxifluridine + NH3 | cytosol | 3.5.4.5 | ser:SERP1135 | -
acetyl-CoA:acetylhydrazine N-acetyltransferase | Acetylhydrazine + Acetyl-CoA → Diacetylhydrazine + CoA | cytosol | 2.3.1.5 | pow:IJ21_44790 | -
acetyl-CoA: isoniazid N-acetyltransferase | Isoniazid + Acetyl-CoA → N-Acetylisoniazid + CoA | cytosol | 2.3.1.5 | pow:IJ21_44790 | -

Genes: ser:SERP1726, ser:SERP1175, brr:C1N80_08300, pdg:BCM40_00055, ser:SERP0069, mig:Metig_1011, ser:SERP0149, ser:SERP0070, lsz:JCM16776_0247, ser:SERP1135, pow:IJ21_44790